Biotin biosynthesis in Geobacter sulfurreducens PCA
Subsystem of Geobacter sulfurreducens PCA SEED model (ModelSEED/ProjectNotebooks), a genome-scale metabolic model of Geobacter sulfurreducens PCA. It holds 4 reactions and 4 genes.

reaction | equation | compartment | EC | gene rule | PMID
rxn02297: 6-Carboxyhexanoyl-CoA:L-alanine C-carboxyhexanoyltransferase | L-Alanine + H+ + Pimeloyl-CoA → CoA + CO2 + 8-Amino-7-oxononanoate | cytosol | 2.3.1.47 | peg.2612 | -
rxn02312: S-Adenosyl-L-methionine:8-amino-7-oxononanoate aminotransferase | S-Adenosyl-L-methionine + 8-Amino-7-oxononanoate ⇌ 7-8-Diaminononanoate + S-Adenosyl-4-methylthio-2-oxobutanoate | cytosol | 2.6.1.62 | peg.1571 | -
rxn02277: 7,8-Diaminononanoate:carbon-dioxide cyclo-ligase | ATP + CO2 + 7-8-Diaminononanoate → ADP + Phosphate + 3 H+ + Dethiobiotin | cytosol | 6.3.3.3 | peg.1572 | -
rxn00792: Biotin:CoA ligase (AMP-forming) | PPi + Biotinyl-5-AMP → ATP + H+ + BIOT | cytosol | 6.2.1.11 | peg.1922 | -